One subsystem of Genome-scale model of Yarrowia lipolytica W29 (yhong075-sketch/iyali26_gem), a genome-scale metabolic model of Yarrowia lipolytica: 27 reactions.

reaction | equation | compartment | EC | gene rule | PMID
ergosterol transport | ergosterol [cytoplasm] <-> ergosterol [lipid particle] | several | - | - | -
H+ diffusion | H+_p+1 [cytoplasm] <-> H+_p+1 [lipid particle] | several | - | - | -
coenzyme A: cytoplasm to LP | CoA [cytoplasm] <-> CoA [lipid particle] | several | - | - | -
hexadecanoate (n-C16:0) transport, cytoplasm-lipid particle | palmitate [cytoplasm] <-> palmitate [lipid particle] | several | - | - | -
hexadecenoate (n-C16:1) transport, cytoplasm-lipid particle | palmitoleate [cytoplasm] <-> palmitoleate [lipid particle] | several | - | - | -
octadecanoate (n-C18:0) transport, cytoplasm-lipid particle | stearate [cytoplasm] <-> stearate [lipid particle] | several | - | - | -
octadecenoate (n-C18:1) transport, cytoplasm-lipid particle | oleate [cytoplasm] <-> oleate [lipid particle] | several | - | - | -
lauroyl-CoA transport, cytoplasm-lipid particle | lauroyl-CoA [cytoplasm] <-> lauroyl-CoA [lipid particle] | several | - | - | -
myristoyl-CoA transport, cytoplasm-lipid particle | myristoyl-CoA [cytoplasm] <-> myristoyl-CoA [lipid particle] | several | - | - | -
palmitoyl-CoA transport, cytoplasm-lipid particle | palmitoyl-CoA [cytoplasm] <-> palmitoyl-CoA [lipid particle] | several | - | - | -
palmitoleoyl-CoA transport, cytoplasm-lipid particle | palmitoleoyl-CoA [cytoplasm] <-> palmitoleoyl-CoA [lipid particle] | several | - | - | -
stearoyl-CoA transport, cytoplasm-lipid particle | stearoyl-CoA [cytoplasm] <-> stearoyl-CoA [lipid particle] | several | 3.6.3.47 | - | -
oleoyl-CoA transport, cytoplasm-lipid particle | oleoyl-CoA [cytoplasm] <-> oleoyl-CoA [lipid particle] | several | - | - | -
glycerol 3-phosphate transport, cytoplasm-lipid particle | glycerol 3-phosphate [cytoplasm] <-> glycerol 3-phosphate [lipid particle] | several | - | - | -
dihydroxyacetone phosphate transport, cytoplasm-lipid particle | dihydroxyacetone phosphate [cytoplasm] <-> dihydroxyacetone phosphate [lipid particle] | several | - | - | -
NADPH transport, cytoplasm-lipid particle | NADPH [cytoplasm] <-> NADPH [lipid particle] | several | - | - | -
NADP(+) transport, cytoplasm-lipid particle | NADP(+)_C21H28N7O17P3 [cytoplasm] <-> NADP(+)_C21H28N7O17P3 [lipid particle] | several | - | - | -
ATP transport, cytoplasm-lipid particle | ATP [cytoplasm] <-> ATP [lipid particle] | several | - | - | -
AMP transport, cytoplasm-lipid particle | AMP [cytoplasm] <-> AMP [lipid particle] | several | - | - | -
diphosphate transport, cytoplasm-lipid particle | diphosphate [cytoplasm] <-> diphosphate [lipid particle] | several | - | - | -
H2O transport, cytoplasm-lipid particle | H2O [cytoplasm] <-> H2O [lipid particle] | several | - | - | -
glycerol transport, lipid particle-cytoplasm | glycerol [lipid particle] <-> glycerol [cytoplasm] | several | - | - | -
docosanoyl-CoA transport, lipid particle-cytoplasm | docosanoyl-CoA [lipid particle] <-> docosanoyl-CoA [cytoplasm] | several | - | - | -
tetracosanoyl-CoA transport, lipid particle-cytoplasm | tetracosanoyl-CoA [lipid particle] <-> tetracosanoyl-CoA [cytoplasm] | several | - | - | -
hexacosanoyl-CoA transport, lipid particle-cytoplasm | hexacosanoyl-CoA [lipid particle] <-> hexacosanoyl-CoA [cytoplasm] | several | - | - | -
linoleoyl-CoA transport, cytoplasm-lipid particle | linoleoyl-CoA [cytoplasm] <-> linoleoyl-CoA [lipid particle] | several | - | - | -
octadecenoate (n-C18:1) transport | linoleate [cytoplasm] <-> linoleate [lipid particle] | several | - | - | -

Subsystem: Transport, lipid particle